A KEGG organism pathway
Organism: Chlamydia trachomatis A/HAR-13 (Prokaryotes > Bacteria > Chlamydiota > Chlamydia)
Projected from a reference pathway through KEGG orthologs, so not all of it need apply to this organism.

Reaction sequence 1
1) Glycerone phosphate <=> D-Glyceraldehyde 3-phosphate. D-Glyceraldehyde 3-phosphate <=> Glycerone phosphate (R01015, EC 5.3.1.1). Catalysed by triosephosphate isomerase (TIM): tpiS (CTA_0355).
2) D-Glyceraldehyde 3-phosphate <=> 3-Phospho-D-glyceroyl phosphate. D-Glyceraldehyde 3-phosphate + Orthophosphate + NAD+ <=> 3-Phospho-D-glyceroyl phosphate + NADH + H+ (R01061, EC 1.2.1.12). Catalysed by glyceraldehyde 3-phosphate dehydrogenase (phosphorylating): gapA (CTA_0554).
3) 3-Phospho-D-glyceroyl phosphate <=> 3-Phospho-D-glycerate. ATP + 3-Phospho-D-glycerate <=> ADP + 3-Phospho-D-glyceroyl phosphate (R01512, EC 2.7.2.3). Catalysed by phosphoglycerate kinase: pgk (CTA_0754).
4) 3-Phospho-D-glycerate <=> 2-Phospho-D-glycerate. 2-Phospho-D-glycerate <=> 3-Phospho-D-glycerate (R01518, EC 5.4.2.11). Catalysed by 2,3-bisphosphoglycerate-dependent phosphoglycerate mutase: pgmA (CTA_0784).
5) 2-Phospho-D-glycerate <=> Phosphoenolpyruvate. 2-Phospho-D-glycerate <=> Phosphoenolpyruvate + H2O (R00658, EC 4.2.1.11). Catalysed by enolase 1/2/3: eno (CTA_0637).
6) Phosphoenolpyruvate => Pyruvate. ATP + Pyruvate <=> ADP + Phosphoenolpyruvate (R00200, EC 2.7.1.40). Catalysed by pyruvate kinase: pykF (CTA_0360).

Reaction sequence 2
1) Pyruvate + Thiamin diphosphate => 2-(alpha-Hydroxyethyl)thiamine diphosphate. Pyruvate + Thiamin diphosphate <=> 2-(alpha-Hydroxyethyl)thiamine diphosphate + CO2 (R00014, EC 1.2.4.1). Catalysed by pyruvate dehydrogenase E1 component subunit alpha: pdhA_1 (CTA_0267); pyruvate dehydrogenase E1 component subunit beta: pdhB (CTA_0268).
2) 2-(alpha-Hydroxyethyl)thiamine diphosphate + Enzyme N6-(lipoyl)lysine <=> [Dihydrolipoyllysine-residue acetyltransferase] S-acetyldihydrolipoyllysine + Thiamin diphosphate (R03270, EC 1.2.4.1). Catalysed by pyruvate dehydrogenase E1 component subunit alpha: pdhA_1; pyruvate dehydrogenase E1 component subunit beta: pdhB.
3) [Dihydrolipoyllysine-residue acetyltransferase] S-acetyldihydrolipoyllysine <=> Acetyl-CoA + Enzyme N6-(dihydrolipoyl)lysine. Acetyl-CoA + Enzyme N6-(dihydrolipoyl)lysine <=> CoA + [Dihydrolipoyllysine-residue acetyltransferase] S-acetyldihydrolipoyllysine (R02569, EC 2.3.1.12). Catalysed by pyruvate dehydrogenase E2 component (dihydrolipoyllysine-residue acetyltransferase): pdhC (CTA_0269).
Alternative to steps 1-3: Pyruvate => Acetyl-CoA. Pyruvate + CoA + NAD+ <=> Acetyl-CoA + CO2 + NADH + H+ (R00209, EC 1.2.1.104). Catalysed by pyruvate dehydrogenase E1 component subunit alpha: pdhA_1; pyruvate dehydrogenase E1 component subunit beta: pdhB; dihydrolipoyl dehydrogenase: lpdA (CTA_0607); pyruvate dehydrogenase E2 component (dihydrolipoyllysine-residue acetyltransferase): pdhC.
4) Enzyme N6-(dihydrolipoyl)lysine <=> Enzyme N6-(lipoyl)lysine. Enzyme N6-(dihydrolipoyl)lysine + NAD+ <=> Enzyme N6-(lipoyl)lysine + NADH + H+ (R07618, EC 1.8.1.4). Catalysed by dihydrolipoyl dehydrogenase: lpdA.

Reaction sequence 3 (genes listed for only part of it)
1) alpha-D-Glucose => alpha-D-Glucose 6-phosphate. Reaction R01786 or R02189 or R09085. No gene is listed for this step.
2) alpha-D-Glucose 6-phosphate <=> D-Fructose 6-phosphate (R13199, EC 5.3.1.9). Catalysed by glucose-6-phosphate isomerase: pgi (CTA_0412).
3) D-Fructose 6-phosphate => D-Fructose 1,6-bisphosphate. ATP + D-Fructose 6-phosphate <=> ADP + D-Fructose 1,6-bisphosphate (R00756, EC 2.7.1.11). Catalysed by 6-phosphofructokinase 1: pfkA_1 (CTA_0223).
4) D-Fructose 1,6-bisphosphate <=> Glycerone phosphate + D-Glyceraldehyde 3-phosphate (R01068, EC 4.1.2.13). Catalysed by fructose-bisphosphate aldolase, class I: dhnA (CTA_0235).
5) Glycerone phosphate <=> D-Glyceraldehyde 3-phosphate. Reaction R01015 (tpiS), as in step 1 of reaction sequence 1.
6) D-Glyceraldehyde 3-phosphate <=> 3-Phospho-D-glyceroyl phosphate. Reaction R01061 (gapA), as in step 2 of reaction sequence 1.
7) 3-Phospho-D-glyceroyl phosphate <=> 3-Phospho-D-glycerate. Reaction R01512 (pgk), as in step 3 of reaction sequence 1.
8) 3-Phospho-D-glycerate <=> 2-Phospho-D-glycerate. Reaction R01518 (pgmA), as in step 4 of reaction sequence 1.
9) 2-Phospho-D-glycerate <=> Phosphoenolpyruvate. Reaction R00658 (eno), as in step 5 of reaction sequence 1.
10) Phosphoenolpyruvate => Pyruvate. Reaction R00200 (pykF), as in step 6 of reaction sequence 1.

Reaction sequence 4 (genes listed for only part of it)
1) Oxaloacetate => Phosphoenolpyruvate. GTP + Oxaloacetate <=> GDP + Phosphoenolpyruvate + CO2 (R00431, EC 4.1.1.32). Catalysed by phosphoenolpyruvate carboxykinase (GTP): pckA (CTA_0772). Alternatively: ITP + Oxaloacetate <=> IDP + Phosphoenolpyruvate + CO2 (R00726, EC 4.1.1.32). Catalysed by phosphoenolpyruvate carboxykinase (GTP): pckA.
2) Phosphoenolpyruvate <=> 2-Phospho-D-glycerate. Reaction R00658 (eno), as in step 5 of reaction sequence 1.
3) 2-Phospho-D-glycerate <=> 3-Phospho-D-glycerate. Reaction R01518 (pgmA), as in step 4 of reaction sequence 1.
4) 3-Phospho-D-glycerate <=> 3-Phospho-D-glyceroyl phosphate. Reaction R01512 (pgk), as in step 3 of reaction sequence 1.
5) 3-Phospho-D-glyceroyl phosphate <=> D-Glyceraldehyde 3-phosphate. Reaction R01061 (gapA), as in step 2 of reaction sequence 1.
6) D-Glyceraldehyde 3-phosphate <=> Glycerone phosphate. Reaction R01015 (tpiS), as in step 1 of reaction sequence 1.
7) Glycerone phosphate + D-Glyceraldehyde 3-phosphate <=> D-Fructose 1,6-bisphosphate. Reaction R01068 (dhnA), as in step 4 of reaction sequence 3.
8) D-Fructose 1,6-bisphosphate => D-Fructose 6-phosphate. Reaction R00762. No gene is listed for this step.

Further reactions
alpha-D-Glucose 6-phosphate <=> beta-D-Glucose 6-phosphate (R02739, EC 5.3.1.9). Catalysed by glucose-6-phosphate isomerase: pgi.
alpha-D-Glucose 6-phosphate <=> beta-D-Fructose 6-phosphate (R02740, EC 5.3.1.9). Catalysed by glucose-6-phosphate isomerase: pgi.
D-Fructose 6-phosphate <=> D-Fructose 1,6-bisphosphate. Diphosphate + D-Fructose 6-phosphate <=> Orthophosphate + D-Fructose 1,6-bisphosphate (R00764, EC 2.7.1.90). Catalysed by diphosphate-dependent phosphofructokinase: pfkA_2 (CTA_0225).

The pathway described above: Glycolysis / Gluconeogenesis - Chlamydia trachomatis A/HAR-13
KEGG pathway cta00010
Class: Metabolism > Carbohydrate metabolism

Modules complete in this genome
Glycolysis, core module involving three-carbon compounds (M00002)
Pyruvate oxidation, pyruvate => acetyl-CoA (M00307)
